Rectum.out.p_ctg.gfa.seq.fa.len.circular.fa.122 (ParkinsonLab/ChickenGIT_modeling): reductive acetyl coenzyme A pathway I (homoacetogenic bacteria)
Organism: an organism or community that the file does not name
3 reactions and 2 genes.

- ATP + Formate + Tetrahydrofolate -> Phosphate + ADP + 10-Formyltetrahydrofolate in the cytosol. Formate:tetrahydrofolate ligase (ADP-forming) (EC 6.3.4.3), encoded by Rectum_out_p_ctg_gfa_seq_fa_len_circular_1234302_1232638.
- H2O + 5-10-Methenyltetrahydrofolate <-> H+ + 10-Formyltetrahydrofolate in the cytosol. 5,10-Methenyltetrahydrofolate 5-hydrolase(decyclizing) (EC 3.5.4.9), encoded by Rectum_out_p_ctg_gfa_seq_fa_len_circular_399373_400206.
- NADP + 5-10-Methylenetetrahydrofolate <-> NADPH + 5-10-Methenyltetrahydrofolate in the cytosol. 5,10-methylenetetrahydrofolate:NADP+ oxidoreductase (EC 1.5.1.5), encoded by Rectum_out_p_ctg_gfa_seq_fa_len_circular_399373_400206.